FNED7-bin-1_model_KBase_model (celawson87/reverseEcology): Pyrimidine metabolism
Organism: an organism or community that the file does not name
31 reactions and 31 genes.
The model file names no subsystems; reactions are grouped by the subsystem or pathway that their identifiers have in BiGG, VMH, KEGG or MetaCyc, so a group may be only a fragment of its pathway.

- ATP + CMP + H+ <=> ADP + CDP in the cytosol_0. ATP:CMP phosphotransferase (EC 2.7.4.14, 2.7.4.25), encoded by FNED7-bin-1.genome.CDS.2700.
- ATP + CDP <=> ADP + CTP in the cytosol_0. ATP CDP phosphotransferase (EC 2.7.4.6), encoded by FNED7-bin-1.genome.CDS.2145.
- ATP + NH3 + UTP <=> ADP + Phosphate + CTP + 2 H+ in the cytosol_0. UTP:ammonia ligase(ADP-forming) (EC 6.3.4.2), encoded by ((FNED7-bin-1.genome.CDS.2778)) or ((FNED7-bin-1.genome.CDS.1558)).
- H2O + CTP + H+ => NH3 + UTP in the cytosol_0. CTP aminohydrolase (EC 3.5.4.13), encoded by FNED7-bin-1.genome.CDS.1974.
- H2O + ATP + L-Glutamine + UTP => ADP + Phosphate + L-Glutamate + CTP + 2 H+ in the cytosol_0. UTP L glutamine amido ligase ADP forming (EC 6.3.4.2), encoded by ((FNED7-bin-1.genome.CDS.2778)) or ((FNED7-bin-1.genome.CDS.1558)).
- ATP + UDP <=> ADP + UTP in the cytosol_0. ATP UDP phosphotransferase (EC 2.7.4.6), encoded by FNED7-bin-1.genome.CDS.2145.
- ATP + H+ + dCMP <=> ADP + dCDP in the cytosol_0. ATP dCMP phosphotransferase (EC 2.7.4.14, 2.7.4.25), encoded by FNED7-bin-1.genome.CDS.2700.
- ATP + dCDP <=> ADP + dCTP in the cytosol_0. ATP dCDP phosphotransferase (EC 2.7.4.6), encoded by FNED7-bin-1.genome.CDS.2145.
- H2O + H+ + dCTP => NH3 + dUTP in the cytosol_0. dCTP aminohydrolase (EC 3.5.4.13), encoded by FNED7-bin-1.genome.CDS.1974.
- ATP + dUDP <=> ADP + dUTP in the cytosol_0. ATP dUDP phosphotransferase (EC 2.7.4.6), encoded by FNED7-bin-1.genome.CDS.2145.
- H2O + dUTP => PPi + 2 H+ + dUMP in the cytosol_0. dUTP nucleotidohydrolase (EC 3.6.1.19, 3.6.1.23), encoded by ((FNED7-bin-1.genome.CDS.2957)) or ((FNED7-bin-1.genome.CDS.2342)).
- ATP + Deoxyuridine <=> ADP + H+ + dUMP in the cytosol_0. ATP:deoxyuridine 5'-phosphotransferase (EC 2.7.1.21), encoded by FNED7-bin-1.genome.CDS.2814.
- 2 H2O + dCTP <=> PPi + NH3 + H+ + dUMP in the cytosol_0. dCTP aminohydrolase (dUMP-forming) (EC 3.5.4.30), encoded by FNED7-bin-1.genome.CDS.1783.
- ATP + H+ + dUMP <=> ADP + dUDP in the cytosol_0. ATP dUMP phosphotransferase (EC 2.7.4.4, 2.7.4.9), encoded by FNED7-bin-1.genome.CDS.2831.
- PRPP + Orotate => PPi + H+ + Orotidylic acid in the cytosol_0. Orotidine 5 phosphate diphosphate phospho alpha D ribosyl transferase (EC 2.4.2.10), encoded by ((FNED7-bin-1.genome.CDS.1930)) or ((FNED7-bin-1.genome.CDS.2444)).
- H+ + Orotidylic acid => CO2 + UMP in the cytosol_0. orotidine 5 phosphate carboxy lyase UMP forming (EC 4.1.1.23), encoded by FNED7-bin-1.genome.CDS.2832.
- ATP + H+ + UMP <=> ADP + UDP in the cytosol_0. ATP UMP phosphotransferase (EC 2.7.4.14, 2.7.4.22, 2.7.4.4), encoded by ((FNED7-bin-1.genome.CDS.1691)) or ((FNED7-bin-1.genome.CDS.2831)).
- H2O + S-Dihydroorotate <=> H+ + N-Carbamoyl-L-aspartate in the cytosol_0. (S)-Dihydroorotate amidohydrolase (EC 3.5.2.3), encoded by ((FNED7-bin-1.genome.CDS.2837)) or ((FNED7-bin-1.genome.CDS.1754)).
- ITP + Cytidine <=> CMP + H+ + IDP in the cytosol_0. ITP:cytidine 5'-phosphotransferase (EC 2.7.1.48), encoded by FNED7-bin-1.genome.CDS.2700.
- Phosphate + Thymidine <=> Thymine + deoxyribose-1-phosphate in the cytosol_0. thymidine phosphate deoxy alpha D ribosyltransferase (EC 2.4.2.2, 2.4.2.4), encoded by FNED7-bin-1.genome.CDS.1784.
- Phosphate + Deoxyuridine <=> Uracil + deoxyribose-1-phosphate in the cytosol_0. deoxyuridine:orthophosphate 2-deoxy-D-ribosyltransferase (EC 2.4.2.1, 2.4.2.23, 2.4.2.3), encoded by FNED7-bin-1.genome.CDS.1642.
- Uracil + ribose-5-phosphate => H2O + Pseudouridine 5'-phosphate in the cytosol_0. uracil hydro lyase adding D ribose 5 phosphatepseudouridine 5 phosphate forming (EC 3.2.-.-, 4.2.1.70), encoded by ((FNED7-bin-1.genome.CDS.2098) and (FNED7-bin-1.genome.CDS.1682)) or ((FNED7-bin-1.genome.CDS.2650) and (FNED7-bin-1.genome.CDS.2784)).
- Uracil + PRPP => PPi + H+ + UMP in the cytosol_0. UMP diphosphate phospho alpha D ribosyltransferase (EC 2.4.2.9), encoded by (FNED7-bin-1.genome.CDS.2839) and (FNED7-bin-1.genome.CDS.2839 or FNED7-bin-1.genome.CDS.1877).
- H2O + 2 ATP + L-Glutamine + H2CO3 => 2 ADP + Phosphate + L-Glutamate + 2 H+ + Carbamoylphosphate in the cytosol_0. hydrogen carbonate L glutamine amido ligase ADP forming carbamate phosphorylating (EC 6.3.5.5), encoded by (FNED7-bin-1.genome.CDS.2835) and (FNED7-bin-1.genome.CDS.2836).
- L-Aspartate + Carbamoylphosphate => Phosphate + H+ + N-Carbamoyl-L-aspartate in the cytosol_0. Carbamoyl-phosphate:L-aspartate carbamoyltransferase (EC 2.1.3.2), encoded by FNED7-bin-1.genome.CDS.2838.
- ATP + Thymidine <=> ADP + H+ + dTMP in the cytosol_0. ATP:thymidine 5'-phosphotransferase (EC 2.7.1.21), encoded by FNED7-bin-1.genome.CDS.2814.
- ATP + H+ + dTMP <=> ADP + dTDP in the cytosol_0. ATP:dTMP phosphotransferase (EC 2.7.4.12, 2.7.4.13, 2.7.4.9), encoded by FNED7-bin-1.genome.CDS.1901.
- ATP + dTDP <=> ADP + TTP in the cytosol_0. ATP dTDP phosphotransferase (EC 2.7.4.6), encoded by FNED7-bin-1.genome.CDS.2145.
- H2O + H+ + Deoxycytidine => NH3 + Deoxyuridine in the cytosol_0. Deoxycytidine aminohydrolase (EC 3.5.4.14, 3.5.4.5), encoded by ((FNED7-bin-1.genome.CDS.1783)) or ((FNED7-bin-1.genome.CDS.1651)).
- H2O + H+ + Cytidine => NH3 + Uridine in the cytosol_0. Cytidine aminohydrolase (EC 3.5.4.5), encoded by ((FNED7-bin-1.genome.CDS.1783)) or ((FNED7-bin-1.genome.CDS.1651)).
- NADPH + H+ + trdox <=> NADP + trdrd in the cytosol_0. NADPH oxidized thioredoxin oxidoreductase (EC 1.6.4.5, 1.8.1.9), encoded by FNED7-bin-1.genome.CDS.2388 or FNED7-bin-1.genome.CDS.1956.

Genes: FNED7-bin-1.genome.CDS.2700, FNED7-bin-1.genome.CDS.2145, FNED7-bin-1.genome.CDS.2832, FNED7-bin-1.genome.CDS.1930, FNED7-bin-1.genome.CDS.2444, FNED7-bin-1.genome.CDS.2837, FNED7-bin-1.genome.CDS.1754, FNED7-bin-1.genome.CDS.1784, FNED7-bin-1.genome.CDS.2814, FNED7-bin-1.genome.CDS.2098, FNED7-bin-1.genome.CDS.1682, FNED7-bin-1.genome.CDS.2650, FNED7-bin-1.genome.CDS.2784, FNED7-bin-1.genome.CDS.2839, FNED7-bin-1.genome.CDS.1877, FNED7-bin-1.genome.CDS.2778, FNED7-bin-1.genome.CDS.1558, FNED7-bin-1.genome.CDS.2838, FNED7-bin-1.genome.CDS.1974, FNED7-bin-1.genome.CDS.2835, FNED7-bin-1.genome.CDS.2836, FNED7-bin-1.genome.CDS.1783, FNED7-bin-1.genome.CDS.2831, FNED7-bin-1.genome.CDS.1651, FNED7-bin-1.genome.CDS.1691, FNED7-bin-1.genome.CDS.1642, FNED7-bin-1.genome.CDS.2957, FNED7-bin-1.genome.CDS.2342, FNED7-bin-1.genome.CDS.1901, FNED7-bin-1.genome.CDS.2388, FNED7-bin-1.genome.CDS.1956